One subsystem of E. coli iJR904 (bioasp/meneco-pp), a genome-scale metabolic model of an organism or community that the file does not name: 6 reactions.
The model file names no subsystems; reactions are grouped by the subsystem or pathway that their identifiers have in BiGG, VMH, KEGG or MetaCyc, so a group may be only a fragment of its pathway.

1. Alanine racemase, EC 5.1.1.1
   ala-L <-> ala-D  (cytosol)

2. D-Amino acid dehydrogenase, EC 1.4.99.1
   ala-D + FAD + H2O -> Pyruvate + FADH2 + Ammonium  (cytosol)

3. L-asparaginase, EC 3.5.1.1, 3.5.1.38, 3.5.5.4
   asn-L + H2O -> asp-L + Ammonium  (periplasm)

4. Asparagine synthetase, EC 6.3.1.1, 6.3.5.4
   asp-L + ATP C10H12N5O13P3 + Ammonium -> H+ + Diphosphate + asn-L + AMP C10H12N5O7P  (cytosol)

5. L-aspartase, EC 4.3.1.1
   asp-L -> Ammonium + Fumarate  (cytosol)

6. Aspartate transaminase, EC 2.6.1.1
   2-Oxoglutarate + asp-L <-> glu-L + Oxaloacetate  (cytosol)

Subsystem: Alanine and Aspartate Metabolism